Universal-model-MNXref-all (YunliEricHsieh/IMIC): Reactions with no subsystem (part 97 of 226)
Organism: an organism or community that the file does not name
64337 reactions.

26529. MNXR171113_c
   N-terminal glycyl-L-lysyl-L-glutamyl-[protein] + 3 (S)-S-adenosyl-L-methionine <-> N-terminal N,N,N-trimethyl-glycyl-L-lysyl-L-glutamyl-[protein] + 3 S-adenosyl-L-homocysteine  (cytosol)

26530. MNXR171116_c
   N-terminal N,N-dimethyl-glycyl-L-lysyl-L-glutamyl-[protein] + (S)-S-adenosyl-L-methionine <-> N-terminal N,N,N-trimethyl-glycyl-L-lysyl-L-glutamyl-[protein] + S-adenosyl-L-homocysteine  (cytosol)

26531. MNXR171114_c
   N-terminal glycyl-L-lysyl-L-glutamyl-[protein] + (S)-S-adenosyl-L-methionine <-> N-terminal N-methyl-glycyl-L-lysyl-L-glutamyl-[protein] + S-adenosyl-L-homocysteine  (cytosol)

26532. MNXR171115_c
   N-terminal N-methyl-glycyl-L-lysyl-L-glutamyl-[protein] + (S)-S-adenosyl-L-methionine <-> N-terminal N,N-dimethyl-glycyl-L-lysyl-L-glutamyl-[protein] + S-adenosyl-L-homocysteine  (cytosol)

26533. MNXR171159_c
   a 5'-(5'-phospho)-ribonucleoside-RNA + 2 (S)-S-adenosyl-L-methionine <-> a 5'-(5'-bisphosphomethyl)-ribonucleoside-RNA + 2 S-adenosyl-L-homocysteine  (cytosol)

26534. MNXR171164_c
   a 5'-(5'-phosphomethyl)-ribonucleoside-RNA + (S)-S-adenosyl-L-methionine <-> a 5'-(5'-bisphosphomethyl)-ribonucleoside-RNA + S-adenosyl-L-homocysteine  (cytosol)

26535. MNXR171163_c
   a 5'-(5'-phospho)-ribonucleoside-RNA + (S)-S-adenosyl-L-methionine <-> a 5'-(5'-phosphomethyl)-ribonucleoside-RNA + S-adenosyl-L-homocysteine  (cytosol)

26536. MNXR171177_c
   adenosine(4220) in 28S rRNA + (S)-S-adenosyl-L-methionine <-> N(6)-methyladenosine(4220) in 28S rRNA + S-adenosyl-L-homocysteine  (cytosol)

26537. MNXR171178_c
   adenosine in rRNA + (S)-S-adenosyl-L-methionine <-> N(6)-methyladenosine in rRNA + S-adenosyl-L-homocysteine  (cytosol)

26538. MNXR171182_c
   (S)-S-adenosyl-L-methionine + desmethylnectriapyrone <-> H(+) + S-adenosyl-L-homocysteine + nectriapyrone  (cytosol)

26539. MNXR171189_c
   a 5'-methyltriphosphate-guanosine-ribonucleotide-snRNA + S-adenosyl-L-homocysteine <-> a 5'-triphospho-guanosine-ribonucleotide-snRNA + (S)-S-adenosyl-L-methionine  (cytosol)

26540. MNXR171190_c
   a 5'-methyltriphosphate-guanosine-ribonucleotide-snRNA + 2-oxoglutarate + O2 <-> a 5'-triphospho-guanosine-ribonucleotide-snRNA + CO2 + succinate + formaldehyde  (cytosol)

26541. MNXR138518_c
   2-hydroxy-6-oxonona-2,4-dienedioic acid + H2O <-> 2 H(+) + succinate + 2-hydroxypenta-2,4-dienoic acid  (cytosol)

26542. MNXR140120_c
   H(+) + (2Z)-2-hydroxypenta-2,4-dienoate + succinate <-> (2Z,4E)-2-hydroxy-6-oxonona-2,4-dienedioate + H2O  (cytosol)

26543. MNXR145217_c
   H(+) + (2E)-2-hydroxypenta-2,4-dienoate + succinate <-> (2Z,4E)-2-hydroxy-6-oxonona-2,4-dienedioate + H2O  (cytosol)

26544. MNXR143783_c
   succinate + a menaquinone <-> a menaquinol + fumarate  (cytosol)

26545. MNXR143735_c
   H2 + a menaquinone <-> a menaquinol  (cytosol)

26546. MNXR143943_c
   sulfate + a menaquinol <-> sulfite + a menaquinone + H2O  (cytosol)

26547. MNXR120095_c
   a [DsrC]-S-sulfo-L-cysteine <-> sulfite + a [DsrC protein] with an intramolecular disulfide bond  (cytosol)

26548. MNXR121179_c
   thiosulfate + 2 Acceptor + 3 H2O <-> 2 a reduced unknown two electron carrier + 2 sulfite  (cytosol)

26549. MNXR119918_c
   a sulfine + a reduced unknown two electron carrier <-> an S-alkylsulfenate + Acceptor  (cytosol)

26550. MNXR119916_c
   a dialkyl-thiosulfinate + H2O <-> 2 an S-alkylsulfenate  (cytosol)

26551. MNXR148447_c
   2-aminoprop-2-enoate + an S-alkylsulfenate <-> an S-alkyl-L-cysteine S-oxide  (cytosol)

26552. MNXR185465_c
   2 an S-alkylsulfenate <-> CPD-17425 + H2O  (cytosol)

26553. MNXR188011_c
   a reduced unknown two electron carrier + Sulfines <-> an S-alkylsulfenate + Acceptor  (cytosol)

26554. MNXR119943_c
   17(S)-HDoHE + Acceptor + H2O <-> (17S)-hydroperoxy-(4Z,7Z,10Z,13Z,15E,19Z)-docosahexaenoate + a reduced unknown two electron carrier  (cytosol)

26555. MNXR123776_c
   (17S)-hydroperoxy-(4Z,7Z,10Z,13Z,15E,19Z)-docosahexaenoate <-> (4Z,7Z,10Z,13Z,16Z,19Z)-docosahexaenoate + O2  (cytosol)

26556. MNXR123767_c
   17R-hydroxy-(4Z,7Z,10Z,13Z,15E,19Z)-docosahexaenoate + Acceptor + H2O <-> a reduced unknown two electron carrier + (4Z,7Z,10Z,13Z,16Z,19Z)-docosahexaenoate + O2  (cytosol)

26557. MNXR119958_c
   2-[hydroperoxy-(4-glucosyl-hydroxyphenyl)methyl]-6-hydroxy-1-benzofuran-3-one + a reduced unknown two electron carrier <-> 6-hydroxy-2-[(4-glucosyl-hydroxyphenyl)methyl]-1-benzofuran-3-one + Acceptor + H2O  (cytosol)

26558. MNXR119959_c
   6-hydroxy-2-[(4-glucosyl-hydroxyphenyl)methyl]-1-benzofuran-3-one <-> hispidol-4'-O-beta-D-glucoside + H2O  (cytosol)

26559. MNXR119960_c
   2-[hydroperoxy-(4-glucosyl-hydroxyphenyl)methyl]-6-hydroxy-1-benzofuran-3-one + a reduced unknown two electron carrier <-> 2-(6-oxo-1-oxaspiro[2.5]octa-4-glucosyl)-6-hydroxy-1-benzofuran-3-one + Acceptor + H2O  (cytosol)

26560. MNXR119961_c
   2-(6-oxo-1-oxaspiro[2.5]octa-4-glucosyl)-6-hydroxy-1-benzofuran-3-one + O2 <-> 6-hydroxy-2-(4-glucosyl-phenoxymethylene)-benzofuran-3-one + H2O2  (cytosol)

26561. MNXR119964_c
   5,6-dihydro-2-naphthoyl-CoA + a reduced unknown two electron carrier <-> 5,6,7,8-tetrahydro-2-naphthoyl-CoA + Acceptor  (cytosol)

26562. MNXR120065_c
   Isozeaxanthin + Acceptor <-> 3,4-didehydroisozeaxanthin + a reduced unknown two electron carrier  (cytosol)

26563. MNXR140618_c
   3,4-didehydroisozeaxanthin + Acceptor <-> a reduced unknown two electron carrier + 3,4,3',4'-tetradehydroisozeaxanthin  (cytosol)

26564. MNXR120306_c
   dihydroisopentenyldehydrorhodopin + Acceptor <-> isopentenyldehydrorhodopin + a reduced unknown two electron carrier  (cytosol)

26565. MNXR168972_c
   AH2 + isopentenyldehydrorhodopin <-> dihydroisopentenyldehydrorhodopin + A  (cytosol)

26566. MNXR171060_c
   diphosphate + dihydroisopentenyldehydrorhodopin <-> dimethylallyl diphosphate + all-trans-lycopene + H2O  (cytosol)

26567. MNXR150827_c
   terpendole J + 2 dimethylallyl diphosphate <-> 2 diphosphate + 20,21-Diprenylterpendole J  (cytosol)

26568. MNXR150898_c
   Lolitrem E + 3 NADP(+) + 4 H2O <-> 3 H(+) + 20,21-Diprenylterpendole J + 3 O2 + 3 NADPH  (cytosol)

26569. MNXR150899_c
   Lolitrem E + 3 an oxidized flavin + 4 H2O <-> 20,21-Diprenylterpendole J + 3 a reduced flavin + 3 O2  (cytosol)

26570. MNXR187755_c
   Lolitrem E + 3 Flavin + 4 H2O <-> 20,21-Diprenylterpendole J + 3 Reduced flavin + 3 O2  (cytosol)

26571. MNXR185190_c
   (E)-2-methylpropanal oxime + Reduced flavin + O2 <-> 2-hydroxy-2-methylpropanenitrile + Flavin + 2 H2O  (cytosol)

26572. MNXR163388_c
   (E)-2-methylpropanal oxime + [Reduced NADPH---hemoprotein reductase] + O2 <-> 2-hydroxy-2-methylpropanenitrile + [Oxidized NADPH---hemoprotein reductase] + 2 H2O  (cytosol)

26573. MNXR163403_c
   2-hydroxy-2-methylpropanenitrile + [Oxidized NADPH---hemoprotein reductase] + H2O <-> [Reduced NADPH---hemoprotein reductase] + O2 + 2-methylpropanenitrile  (cytosol)

26574. MNXR150642_c
   beta-amyrin + [Reduced NADPH---hemoprotein reductase] + O2 <-> [Oxidized NADPH---hemoprotein reductase] + 11alpha-hydroxy-beta-amyrin + H2O  (cytosol)

26575. MNXR150644_c
   [Reduced NADPH---hemoprotein reductase] + 11alpha-hydroxy-beta-amyrin + O2 <-> [Oxidized NADPH---hemoprotein reductase] + 11-oxo-beta-amyrin + 2 H2O  (cytosol)

26576. MNXR150646_c
   beta-amyrin + 2 [Reduced NADPH---hemoprotein reductase] + 2 O2 <-> 2 [Oxidized NADPH---hemoprotein reductase] + 11-oxo-beta-amyrin + 3 H2O  (cytosol)

26577. MNXR150727_c
   (+)-artemisinic alcohol + [Reduced NADPH---hemoprotein reductase] + O2 <-> [Oxidized NADPH---hemoprotein reductase] + (+)-artemisinic aldehyde + 2 H2O  (cytosol)

26578. MNXR150729_c
   (+)-artemisinate + [Oxidized NADPH---hemoprotein reductase] + H2O <-> [Reduced NADPH---hemoprotein reductase] + O2 + (+)-artemisinic aldehyde  (cytosol)

26579. MNXR150735_c
   ent-kaur-16-ene + 3 [Reduced NADPH---hemoprotein reductase] + 3 O2 <-> ent-kaur-16-en-19-oate + 3 [Oxidized NADPH---hemoprotein reductase] + 4 H2O  (cytosol)

26580. MNXR149474_c
   a reduced flavin + ent-kaur-16-en-19-oate + O2 <-> an oxidized flavin + ent-7alpha-hydroxykaur-16-en-19-oate + H2O  (cytosol)

26581. MNXR124089_c
   an organic molecule + a reduced flavin + O2 <-> an oxidized flavin + an alcohol + H2O  (cytosol)

26582. MNXR140480_c
   genkwanin + a reduced flavin + O2 <-> an oxidized flavin + scutellarein 7-methyl ether + H2O  (cytosol)

26583. MNXR144010_c
   CO2 + 4-Methylthiobutanaldoxime + 2 an oxidized flavin + 3 H2O <-> 2 a reduced flavin + 2 O2 + L-homomethionine  (cytosol)

26584. MNXR144047_c
   a reduced flavin + O2 + castasterone <-> an oxidized flavin + brassinolide + H2O  (cytosol)

26585. MNXR144049_c
   caffeoyl-4'-hydroxyphenyllactate + a reduced flavin + O2 <-> an oxidized flavin + (R)-rosmarinate + H2O  (cytosol)

26586. MNXR144050_c
   4-coumaroyl-3',4'-dihydroxyphenyllactate + a reduced flavin + O2 <-> an oxidized flavin + (R)-rosmarinate + H2O  (cytosol)

26587. MNXR144054_c
   a reduced flavin + 6-deoxocastasterone + O2 <-> an oxidized flavin + 6alpha-hydroxy-6-deoxocastasterone + H2O  (cytosol)

26588. MNXR144055_c
   a reduced flavin + O2 + 6alpha-hydroxy-6-deoxocastasterone <-> an oxidized flavin + castasterone + 2 H2O  (cytosol)

26589. MNXR144151_c
   a reduced flavin + O2 + 4,4-dimethyl-14alpha-hydroxymethyl-5alpha-cholest-8-en-3beta-ol <-> an oxidized flavin + 3beta-hydroxylanost-8-en-32-al + 2 H2O  (cytosol)

26590. MNXR144152_c
   formate + an oxidized flavin + 4,4-dimethyl-8,14-cholestadien-3beta-ol + H2O <-> a reduced flavin + O2 + 3beta-hydroxylanost-8-en-32-al  (cytosol)

26591. MNXR145448_c
   formate + 4,4-dimethyl-5alpha-cholesta-8,14,24-trien-3beta-ol + 3 an oxidized flavin + 4 H2O <-> 3 a reduced flavin + 3 O2 + lanosterol  (cytosol)

26592. MNXR145864_c
   a reduced flavin + O2 + (4S)-limonene <-> an oxidized flavin + (4S)-perillyl alcohol + H2O  (cytosol)

26593. MNXR146284_c
   (+)-alpha-tocopherol + a reduced flavin + O2 <-> an oxidized flavin + 13-hydroxy-alpha-tocopherol + H2O  (cytosol)

26594. MNXR147211_c
   4-hydroxybenzoate + an oxidized flavin + H2O <-> benzoate + a reduced flavin + O2  (cytosol)

26595. MNXR121609_c
   benzoyl-CoA + H2O <-> H(+) + benzoate + CoA  (cytosol)

26596. MNXR125906_c
   H(+) + (2Z)-2-hydroxypenta-2,4-dienoate + benzoate <-> 2,6-dioxo-6-phenylhexa-3-enoate + H2O  (cytosol)

26597. MNXR126558_c
   2,6-dioxo-6-phenylhexa-3-enoate <-> 2-hydroxy-6-oxo-6-phenylhexa-2,4-dienoate  (cytosol)

26598. MNXR151414_c
   biphenyl-2,3-diol + O2 <-> H(+) + 2-hydroxy-6-oxo-6-phenylhexa-2,4-dienoate  (cytosol)

26599. MNXR151143_c
   H(+) + (2E)-2-hydroxypenta-2,4-dienoate + benzoate <-> 2,6-dioxo-6-phenylhexa-3-enoate + H2O  (cytosol)

26600. MNXR151413_c
   biphenyl-2,3-diol + O2 <-> H(+) + 2,6-dioxo-6-phenylhexa-3-enoate  (cytosol)

26601. MNXR165857_c
   H(+) + benzoate + 2-oxopent-4-enoate <-> 2,6-dioxo-6-phenylhexa-3-enoate + H2O  (cytosol)

26602. MNXR166789_c
   2-hydroxy-6-oxo-6-phenylhexa-2,4-dienoate <-> 2,6-dioxo-6-phenylhexa-3-enoate  (cytosol)

26603. MNXR131155_c
   benzoate + NADP(+) + H2O <-> benzaldehyde + O2 + NADPH  (cytosol)

26604. MNXR117450_c
   salicylaldehyde <-> benzaldehyde  (cytosol)

26605. MNXR131207_c
   benzaldehyde + 2 H2O <-> benzyl alcohol + H2O2  (cytosol)

26606. MNXR108294_c
   H(+) + cetraxate + benzyl alcohol <-> benzyl cetraxate + H2O  (cytosol)

26607. MNXR117443_c
   H(+) + benzyl alcohol + 1-hydroxy-6-oxocyclohex-2-ene-1-carboxylate <-> benzyl 1-hydroxy-6-oxocyclohex-2-ene-1-carboxylate + H2O  (cytosol)

26608. MNXR117446_c
   salicyl alcohol <-> benzyl alcohol  (cytosol)

26609. MNXR118250_c
   benzyl alcohol + beta-D-Xylp-(1->6)-D-Glcp <-> benzyl beta-primeveroside + H2O  (cytosol)

26610. MNXR146746_c
   H(+) + NADH + O2 + toluene <-> benzyl alcohol + NAD(+) + H2O  (cytosol)

26611. MNXR172650_c
   Benzyl cinnamate + CoA <-> benzyl alcohol + (E)-cinnamoyl-CoA  (cytosol)

26612. MNXR182690_c
   NADP(+) + benzyl alcohol <-> NADPH + heptanal  (cytosol)

26613. MNXR131019_c
   H(+) + Reduced 2,6-Dichlorophenolindophenol + heptanoate <-> 2,6-dichloroindophenol + heptanal + H2O  (cytosol)

26614. MNXR131023_c
   (E)-cinnamaldehyde + 2,6-dichloroindophenol + H2O <-> H(+) + Reduced 2,6-Dichlorophenolindophenol + (E)-cinnamate  (cytosol)

26615. MNXR131024_c
   (2E)-geranial + 2,6-dichloroindophenol + H2O <-> H(+) + Reduced 2,6-Dichlorophenolindophenol + geranate  (cytosol)

26616. MNXR132869_c
   H(+) + NADH + 2,6-dichloroindophenol <-> Reduced 2,6-Dichlorophenolindophenol + NAD(+)  (cytosol)

26617. MNXR133154_c
   Unknown + 2 Reduced 2,6-Dichlorophenolindophenol <-> 1,1-Dimethoxydecane + 2 2,6-dichloroindophenol + H2O  (cytosol)

26618. MNXR133155_c
   benzoate + 2 Reduced 2,6-Dichlorophenolindophenol <-> benzaldehyde + 2 2,6-dichloroindophenol + H2O  (cytosol)

26619. MNXR132527_c
   7-Benzyloxyresorufin + O2 + NADPH <-> benzaldehyde + NADP(+) + resorufin  (cytosol)

26620. MNXR132841_c
   Reduced acceptor + benzaldehyde + AMP <-> 6-Benzylaminopurine riboside monophosphate + ubiquinone-0 + H2O  (cytosol)

26621. MNXR172044_c
   N-benzyladenine + 5-phospho-alpha-D-ribose 1-diphosphate <-> diphosphate + 6-Benzylaminopurine riboside monophosphate  (cytosol)

26622. MNXR133176_c
   H(+) + 7-Benzyloxyquinoline + O2 + NADPH <-> 7-Hydroxyquinoline + benzaldehyde + NADP(+) + H2O  (cytosol)

26623. MNXR135110_c
   NADH + Aromatic acid <-> benzaldehyde + NAD(+) + H2O  (cytosol)

26624. MNXR135111_c
   an aromatic alcohol + NAD(+) <-> NADH + benzaldehyde  (cytosol)

26625. MNXR135112_c
   an aromatic alcohol + NADP(+) <-> benzaldehyde + NADPH  (cytosol)

26626. MNXR135113_c
   benzaldehyde + O2 + H2O <-> H2O2 + Aromatic acid  (cytosol)

26627. MNXR151579_c
   diphosphate + benzaldehyde + NADP(+) + AMP + H2O <-> ATP + NADPH + Aromatic acid  (cytosol)

26628. MNXR151580_c
   diphosphate + benzaldehyde + NADP(+) + AMP <-> ATP + NADPH + Aromatic acid  (cytosol)

26629. MNXR147409_c
   glycine + benzaldehyde <-> L-threo-3-Phenylserine  (cytosol)

26630. MNXR147410_c
   glycine + benzaldehyde <-> L-threo-3-phenylserine  (cytosol)

26631. MNXR168850_c
   NH4(+) + 3-phenylpyruvate <-> L-threo-3-phenylserine  (cytosol)

26632. MNXR160704_c
   H(+) + oxalate + benzaldehyde <-> 3-phenylpyruvate + O2  (cytosol)

26633. MNXR125761_c
   CO2 + 2-phenylacetaldehyde <-> H(+) + 3-phenylpyruvate  (cytosol)

26634. MNXR125902_c
   H(+) + 3-phenylpyruvate <-> 2-Hydroxy-3-phenylpropenoate  (cytosol)

26635. MNXR126511_c
   CO2 + (2-hydroxyphenyl)acetate <-> 3-phenylpyruvate + O2  (cytosol)

26636. MNXR140524_c
   3-(4-hydroxyphenyl)pyruvate + L-phenylalanine <-> 3-phenylpyruvate + L-tyrosine  (cytosol)

26637. MNXR140579_c
   (-)-microperfuranone + 2 diphosphate + CO2 + 2 AMP <-> 2 ATP + 2 3-phenylpyruvate + H2O  (cytosol)

26638. MNXR140658_c
   NH4(+) + 3-phenylpyruvate + H2O2 <-> O2 + L-phenylalanine + H2O  (cytosol)

26639. MNXR130653_c
   Carbobenzoxy-Gly-Gly + L-phenylalanine <-> Carbobenzoxy-Gly-Gly-Phe + H2O  (cytosol)

26640. MNXR130657_c
   Carbobenzoxy-Gly + L-phenylalanine <-> Carbobenzoxy-Gly-Phe + H2O  (cytosol)

26641. MNXR130848_c
   N-(4-Methoxyphenylazoformyl)-L-phenylalanine + H2O <-> N-4-Methoxyphenylazoformate + L-phenylalanine  (cytosol)

26642. MNXR131296_c
   5'-L-Phenylalanyl-floxuridine + H2O <-> floxuridine + L-phenylalanine  (cytosol)

26643. MNXR111793_c
   H(+) + ATP + floxuridine <-> 5-fluorodeoxyuridine monophosphate + ADP  (cytosol)

26644. MNXR133927_c
   2 H(+) + floxuridine + phosphate <-> 5-fluorodeoxyuridine monophosphate + H2O  (cytosol)

26645. MNXR163523_c
   H(+) + ATP + 5-fluorodeoxyuridine monophosphate <-> ADP + 5-Fluorodeoxyuridine diphosphate  (cytosol)

26646. MNXR163524_c
   Thioredoxin disulfide + 5-Fluorodeoxyuridine diphosphate + H2O <-> Thioredoxin + 5-Fluorouridine diphosphate  (cytosol)

26647. MNXR145596_c
   trdox + L-methionine + H2O <-> Thioredoxin + L methionine R oxide  (cytosol)

26648. MNXR145810_c
   nitrite + trdox + H2O <-> nitrate + Thioredoxin  (cytosol)

26649. MNXR144572_c
   nitrite + ubiquinone-2 + H2O <-> ubiquinol-2 + nitrate  (cytosol)

26650. MNXR145782_c
   nitrite + NAD(+) + H2O <-> H(+) + NADH + nitrate  (cytosol)

26651. MNXR147054_c
   nitrite + 2 ferricytochrome b + H2O <-> 2 ferrocytochrome b + nitrate  (cytosol)

26652. MNXR147053_c
   nitrite + 2 ferricytochrome b + H2O <-> 2 ferrocytochrome b + nitric acid  (cytosol)

26653. MNXR132732_c
   NADH + 2 nobelium + 2 O2 <-> 2 nitric acid + NAD(+)  (cytosol)

26654. MNXR132733_c
   NADP(+) + 2 nitric acid <-> 2 nobelium + 2 O2 + NADPH  (cytosol)

26655. MNXR130203_c
   NADH + nitrite <-> nobelium + NAD(+) + H2O  (cytosol)

26656. MNXR130204_c
   nitrite + 2,3-dihydroxybenzaldehyde <-> 2,3-dihydroxybenzoate + nobelium  (cytosol)

26657. MNXR123159_c
   2 H(+) + 2-carboxymuconate <-> 2,3-dihydroxybenzoate + O2  (cytosol)

26658. MNXR132151_c
   diphosphate + 2,3-Dihydroxybenzoyl-CoA + AMP <-> ATP + 2,3-dihydroxybenzoate + CoA  (cytosol)

26659. MNXR134270_c
   H(+) + ADP + 2,3-Dihydroxy-N-benzoyl-L-serine + phosphate <-> ATP + 2,3-dihydroxybenzoate + L-serine  (cytosol)

26660. MNXR134271_c
   H(+) + diphosphate + AMP + 2,3-Dihydroxy-N-benzoyl-L-serine <-> ATP + 2,3-dihydroxybenzoate + L-serine  (cytosol)

26661. MNXR140308_c
   H(+) + (2Z)-2-hydroxypenta-2,4-dienoate + 2,3-dihydroxybenzoate <-> (2Z,2E)-2-hydroxy-6-oxo-6-(2,3-dihydroxyphenyl)-hexa-2,4-dienoate + H2O  (cytosol)

26662. MNXR140307_c
   H(+) + (2Z,2E)-2-hydroxy-6-oxo-6-(2,3-dihydroxyphenyl)-hexa-2,4-dienoate <-> O2 + biphenyl-2,2',3,3'-tetraol  (cytosol)

26663. MNXR176612_c
   H(+) + 2,3-dihydroxybenzoate + 2-oxopent-4-enoate <-> (2Z,2E)-2-hydroxy-6-oxo-6-(2,3-dihydroxyphenyl)-hexa-2,4-dienoate + H2O  (cytosol)

26664. MNXR147356_c
   H(+) + 3-carboxy-2-hydroxymuconate semialdehyde <-> 2,3-dihydroxybenzoate + O2  (cytosol)

26665. MNXR153336_c
   H(+) + 2,3-dihydroxybenzoate + L-serine <-> N-(2,3-dihydroxybenzoyl)serine + H2O  (cytosol)

26666. MNXR104243_c
   Salmochelin-SX + N-(2,3-dihydroxybenzoyl)serine <-> Salmochelin-S1 + H2O  (cytosol)

26667. MNXR104250_c
   Salmochelin-S2 + H2O <-> Salmochelin-SX + Salmochelin-S1  (cytosol)

26668. MNXR153455_c
   H(+) + enterobactin + 3 H2O <-> 3 N-(2,3-dihydroxybenzoyl)serine  (cytosol)

26669. MNXR153544_c
   Fe(3+) + N-(2,3-dihydroxybenzoyl)serine <-> Ferric 2,3-dihydroxybenzoylserine  (cytosol)

26670. MNXR97375_c
   2-3-dihydroxybenzoylserine dimer + H2O <-> 2 N-(2,3-dihydroxybenzoyl)serine  (cytosol)

26671. MNXR97376_c
   2-3-dihydroxybenzoylserine trimer + H2O <-> 2-3-dihydroxybenzoylserine dimer + N-(2,3-dihydroxybenzoyl)serine  (cytosol)

26672. MNXR97935_c
   Fe(3+) + 3 N-(2,3-dihydroxybenzoyl)serine <-> Fe-enterobactin + 3 H2O  (cytosol)

26673. MNXR157448_c
   2-3-dihydroxybenzoylserine trimer-Fe-III <-> Fe-enterobactin + H2O  (cytosol)

26674. MNXR157449_c
   NADP(+) + 2 Fe(2+) + 2 enterobactin <-> 2 Fe-enterobactin + NADPH  (cytosol)

26675. MNXR99543_c
   FADH2 + 2 Fe-enterobactin <-> FAD + 2 Fe(2+) + 2 enterobactin  (cytosol)

26676. MNXR143104_c
   FADH2 + 2 Ferrioxamine-B-fe <-> FAD + 2 Ferrioxamine-B + 2 Fe(2+)  (cytosol)

26677. MNXR143106_c
   2 Ferrioxamine-B + riboflavin + 2 Fe(2+) <-> 2 Ferrioxamine-B-fe + 4a,5-dihydroriboflavin  (cytosol)

26678. MNXR152157_c
   riboflavin + 2 Fe(2+) + 2 Ferroxamine minus Fe(3) <-> 4a,5-dihydroriboflavin + 2 Ferroxamine  (cytosol)

26679. MNXR152158_c
   riboflavin + 2 Fe(2+) + 2 Ferroxamine minus Fe(3) <-> 4a,5-dihydroriboflavin + 2 ferroxamine  (cytosol)

26680. MNXR153264_c
   riboflavin + 2 coprogen + 2 Fe(2+) <-> 2 Coprogen + 4a,5-dihydroriboflavin  (cytosol)

26681. MNXR153260_c
   FADH2 + 2 Coprogen <-> FAD + 2 coprogen + 2 Fe(2+)  (cytosol)

26682. MNXR153261_c
   FADH2 + 2 coprogen <-> 3 H(+) + FAD + 2 coprogen + 2 Fe(2+)  (cytosol)

26683. MNXR153265_c
   3 H(+) + riboflavin + 2 coprogen + 2 Fe(2+) <-> 2 coprogen + 4a,5-dihydroriboflavin  (cytosol)

26684. MNXR153269_c
   coprogen + Fe(3+) <-> coprogen  (cytosol)

26685. MNXR153552_c
   riboflavin + 2 Fe(2+) + 2 Fe(III)hydoxamate, unloaded <-> 4a,5-dihydroriboflavin + 2 Fe(III)hydroxamate  (cytosol)

26686. MNXR153553_c
   2 iron(III) hydroxamate + 4a,5-dihydroriboflavin <-> riboflavin + 2 Fe(2+) + 2 Fe(III)hydoxamate, unloaded  (cytosol)

26687. MNXR137679_c
   5,6-dimethylbenzimidazole + Unknown1 <-> riboflavin  (cytosol)

26688. MNXR153564_c
   2 Ferrichrome minus Fe(III) + riboflavin + 2 Fe(2+) <-> 4a,5-dihydroriboflavin + 2 Ferrichrome  (cytosol)

26689. MNXR153565_c
   2 Ferrichrome minus Fe(III) + riboflavin + 2 Fe(2+) <-> 4a,5-dihydroriboflavin + 2 ferrichrome  (cytosol)

26690. MNXR153582_c
   2 H(+) + riboflavin + NADPH <-> NADP(+) + 4a,5-dihydroriboflavin  (cytosol)

26691. MNXR130174_c
   hexadecanoate + O2 + NADPH <-> Hydroxylated hexadecanoate + NADP(+) + H2O  (cytosol)

26692. MNXR130175_c
   (9Z)-hexadecenoate + O2 + NADPH <-> Hydroxylated palmitoleic acid + NADP(+) + H2O  (cytosol)

26693. MNXR130177_c
   (9Z,12Z)-octadecadienoate + O2 + NADPH <-> Hydroxylated linoleate + NADP(+) + H2O  (cytosol)

26694. MNXR130194_c
   12-methyltetradecanoic acid + O2 + NADPH <-> Hydroxylated 12-methyl-tetradecanoic acid + NADP(+) + H2O  (cytosol)

26695. MNXR130195_c
   Hydroxylated 13-methyl-tetradecanoic acid + NADP(+) + H2O <-> isopentadecanoic acid + O2 + NADPH  (cytosol)

26696. MNXR193355_c
   a 13-methyltetradecanoyl-[acp] + H2O <-> isopentadecanoic acid + a soluble [acyl-carrier protein]  (cytosol)

26697. MNXR117855_c
   (7Z,10Z,13Z,16Z,19Z)-docosapentaenoate + a soluble [acyl-carrier protein] <-> a docosapentaenoyl [acp] + H2O  (cytosol)

26698. MNXR176556_c
   (7Z,10Z,13Z,16Z,19Z)-docosapentaenoate + ACP <-> a docosapentaenoyl [acp] + H2O  (cytosol)

26699. MNXR117875_c
   O-(S-octanoylpantetheine-4'-phosphoryl)-L-serine residue + [glycine cleavage system lipoyl-carrier protein]-L-lysine <-> a soluble [acyl-carrier protein] + a [glycine-cleavage complex H protein] N6-octanoyl-L-lysine  (cytosol)

26700. MNXR119033_c
   octanoyl-CoA + a soluble [acyl-carrier protein] <-> CoA + O-(S-octanoylpantetheine-4'-phosphoryl)-L-serine residue  (cytosol)

26701. MNXR122924_c
   malonyl-CoA + O-(S-octanoylpantetheine-4'-phosphoryl)-L-serine residue <-> CO2 + CoA + O-(S-3-oxodecanoylpantetheine-4'-phosphoryl)-L-serine residue  (cytosol)

26702. MNXR149071_c
   CO2 + O-(S-3-oxodecanoylpantetheine-4'-phosphoryl)-L-serine residue + a soluble [acyl-carrier protein] <-> O-(S-octanoylpantetheine-4'-phosphoryl)-L-serine residue + a malonyl-[acp]  (cytosol)

26703. MNXR123418_c
   a [lipoyl-carrier protein]-L-lysine + O-(S-octanoylpantetheine-4'-phosphoryl)-L-serine residue <-> a soluble [acyl-carrier protein] + a [lipoyl-carrier protein] N6-octanoyl-L-lysine  (cytosol)

26704. MNXR119823_c
   a 1,2-diacyl-sn-glycerol 3-phosphate + a soluble [acyl-carrier protein] <-> an acyl-[acyl-carrier protein] + a 2-acyl-sn-glycerol 3-phosphate  (cytosol)

26705. MNXR120325_c
   diphosphate + AMP + an acyl-[acyl-carrier protein] <-> a holo-[SfmA non-ribosomal peptide synthase] + ATP + a fatty acid  (cytosol)

26706. MNXR116888_c
   a ceramide + H2O <-> a sphingoid base + a fatty acid  (cytosol)

26707. MNXR116889_c
   a sphingoid 1-phosphate + ADP <-> a sphingoid base + ATP  (cytosol)

26708. MNXR123886_c
   a ceramide + CoA <-> a sphingoid base + an acyl-CoA  (cytosol)

26709. MNXR164774_c
   a sphingoid base + an ultra-long-chain fatty acyl-CoA <-> CoA + an ultra-long-chain ceramide  (cytosol)

26710. MNXR164782_c
   a sphingoid base + an ultra-long-chain omega-hydroxy fatty acyl-CoA <-> CoA + an ultra-long-chain omega-hydroxyceramide  (cytosol)

26711. MNXR164772_c
   a linoleate-containing triacyl-sn-glycerol + an ultra-long-chain omega-hydroxyceramide <-> a diacyl-sn-glycerol + a linoleate-esterified acylceramide  (cytosol)

26712. MNXR164767_c
   N-[30-(9Z,12Z-octadecadienoyloxy)-triacontanoyl]-sphing-4-enine + a diacyl-sn-glycerol <-> a linoleate-containing triacyl-sn-glycerol + N-(30-hydroxytriacontanoyl)-sphing-4-enine  (cytosol)

26713. MNXR124068_c
   a linoleate-containing triacyl-sn-glycerol + H2O <-> a 1,2-diacyl-sn-glycerol + a fatty acid  (cytosol)

26714. MNXR116128_c
   a 1,2-diacyl-sn-glycerol 3-phosphate + H2O <-> a 1,2-diacyl-sn-glycerol + phosphate  (cytosol)

26715. MNXR117434_c
   UDP + a 6-sulfo-alpha-D-quinovosyl diacylglycerol <-> UDP-alpha-D-6-sulfoquinovose + a 1,2-diacyl-sn-glycerol  (cytosol)

26716. MNXR104514_c
   UDP + Sulfoquinovosyldiacylglycerol (n-C18 3) <-> 1,2-Diacyl-sn-glycerol (dioctadec-9-12-15-trienoyl, n-C18 3) + UDP-alpha-D-6-sulfoquinovose + H2O  (cytosol)

26717. MNXR102367_c
   1,2-Diacyl-sn-glycerol (dioctadec-9-12-15-trienoyl, n-C18 3) + phosphate <-> 1,2-dioctadec-9-12-15-trienoyl-sn-glycerol 3-phosphate + H2O  (cytosol)

26718. MNXR154435_c
   Linoleoyl-ACP (n-C18 2ACP) + 1-octadec-9-12-15-trienoyl-sn-glycerol 3-phosphate <-> 1,2-dioctadec-9-12-15-trienoyl-sn-glycerol 3-phosphate + sulfaniumyl group  (cytosol)

26719. MNXR95577_c
   A-lineloyl-ACP (n-C18 3ACP) + 1-octadec-9-12-15-trienoyl-sn-glycerol 3-phosphate <-> 1,2-dioctadec-9-12-15-trienoyl-sn-glycerol 3-phosphate + sulfaniumyl group  (cytosol)

26720. MNXR145554_c
   malonyl-CoA + sulfaniumyl group <-> CoA + carboxyacetyl-[acyl-carrier protein]  (cytosol)

26721. MNXR145495_c
   acetate + carboxyacetyl-[acyl-carrier protein] <-> Acetyl-[acyl-carrier protein] + malonate  (cytosol)

26722. MNXR150458_c
   Biotinyl-[protein] + carboxyacetyl-[acyl-carrier protein] <-> Carboxybiotinyl-[protein] + Acetyl-[acyl-carrier protein]  (cytosol)

26723. MNXR112929_c
   Biotinyl-[protein] + CO2 <-> Carboxybiotinyl-[protein]  (cytosol)

26724. MNXR150459_c
   Biotinyl-[protein] + Malonyl-acyl-carrierprotein- <-> Carboxybiotinyl-[protein] + Acetyl-ACP  (cytosol)

26725. MNXR145496_c
   acetate + Malonyl-acyl-carrierprotein- <-> Acetyl-ACP + malonate  (cytosol)

26726. MNXR152849_c
   acetyl-CoA + ACP <-> CoA + Acetyl-ACP  (cytosol)

26727. MNXR173718_c
   diphosphate + Acetyl-ACP + AMP <-> acetate + ATP + ACP  (cytosol)

26728. MNXR133714_c
   H(+) + L-proline + acetate <-> N-acetyl-L-proline + H2O  (cytosol)

26729. MNXR133730_c
   H(+) + L-threonine + acetate <-> N-Acetyl-L-threonine + H2O  (cytosol)

26730. MNXR133871_c
   Glucuronyl-glucosamine + acetate <-> Glucuronyl-N-acetylglucosamine + H2O  (cytosol)

26731. MNXR133958_c
   1-naphthaleneacetate + H2O <-> acetate + 1-naphthol  (cytosol)

26732. MNXR134468_c
   N-Acetylaralkylamine + H2O <-> acetate + Aralkylamine  (cytosol)

26733. MNXR135392_c
   (R)-3-Methyl-2-oxobutanoate + acetate <-> 4-methyl-3-oxopentanoate  (cytosol)

26734. MNXR135444_c
   acetate <-> H2O  (cytosol)

26735. MNXR136654_c
   acetyl-CoA + butanoate <-> Butyrate Coa + acetate  (cytosol)

26736. MNXR136655_c
   NADH + Butyrate Coa <-> Crotonyl Coa + NAD(+)  (cytosol)

26737. MNXR136656_c
   3 Hydroxybutyryl CoA <-> Crotonyl Coa + H2O  (cytosol)

26738. MNXR122985_c
   H(+) + NADH + O2 + dimethyl sulfoxide <-> dimethyl sulfone + NAD(+) + H2O  (cytosol)

26739. MNXR177578_c
   H(+) + O2 + NADPH + dimethyl sulfoxide <-> dimethyl sulfone + NADP(+) + H2O  (cytosol)

26740. MNXR191389_c
   2 FMN + methanesulfonate + formaldehyde + 2 H2O <-> 3 H(+) + 2 FMNH2 + dimethyl sulfone + 2 O2  (cytosol)

26741. MNXR191390_c
   3 H(+) + 2 FMN + methanesulfonate + formaldehyde + 2 H2O <-> 2 FMNH2 + dimethyl sulfone + 2 O2  (cytosol)

26742. MNXR191410_c
   FMN + N-(2-methylpropyl)hydroxylamine + H2O <-> H(+) + FMNH2 + 2-methylpropan-1-amine + O2  (cytosol)

26743. MNXR191411_c
   2 H(+) + FMN + N-(2-methylpropyl)hydroxylamine + H2O <-> FMNH2 + 2-methylpropan-1-amine + O2  (cytosol)

26744. MNXR191418_c
   nitrite + FMN + acetaldehyde + H2O <-> 2 H(+) + aci-nitroethane(1-) + FMNH2 + O2  (cytosol)

26745. MNXR133900_c
   2 nitrite + 2 acetaldehyde <-> 2 aci-nitroethane(1-) + O2  (cytosol)

26746. MNXR173996_c
   nitrite + acetaldehyde + MNXM9214[c] <-> aci-nitroethane(1-) + O2  (cytosol)

26747. MNXR191420_c
   H(+) + nitrite + FMN + acetaldehyde + H2O <-> aci-nitroethane(1-) + FMNH2 + O2  (cytosol)

26748. MNXR191419_c
   2 H(+) + nitrite + FMN + acetaldehyde + H2O <-> ethylnitronate + FMNH2 + O2  (cytosol)

26749. MNXR191433_c
   FMN + a reduced iron-sulfur protein <-> FMNH2 + iron-sulfur protein  (cytosol)

26750. MNXR191436_c
   FMN + NAD(P)H <-> FMNH2 + NAD(P)+  (cytosol)

26751. MNXR191549_c
   FMN + N(omega)-hydroxy-L-arginine + H2O <-> 2 H(+) + FMNH2 + O2 + L-arginine  (cytosol)

26752. MNXR191551_c
   FMN + 2 nitric oxide + 2 L-citrulline + 2 H2O <-> FMNH2 + 2 N(omega)-hydroxy-L-arginine + 2 O2  (cytosol)

26753. MNXR191553_c
   3 FMN + 2 nitric oxide + 2 L-citrulline + 4 H2O <-> 4 H(+) + 3 FMNH2 + 4 O2 + 2 L-arginine  (cytosol)

26754. MNXR191613_c
   2 H(+) + 2 (S)-S-adenosyl-L-methionine + 2 FMNH2 + cytosylglucuronic acid <-> 2 5'-deoxyadenosine + 2 FMN + CO2 + 1-(beta-D-xylopyranosyl)cytosine + 2 L-methionine  (cytosol)

26755. MNXR171594_c
   carboxymethyluridine(34) in tRNA + 5'-deoxyadenosine + CoA + L-methionine <-> uridine(34) in tRNA + (S)-S-adenosyl-L-methionine + acetyl-CoA + H2O  (cytosol)

26756. MNXR168982_c
   L-cysteinyl-[protein] + 2-thiouridine(34) in tRNA + diphosphate + A + AMP <-> S-sulfanyl-L-cysteinyl-[protein] + uridine(34) in tRNA + AH2 + ATP  (cytosol)

26757. MNXR168984_c
   L-cysteinyl-[protein] + 5-taurinomethyl-2-thiouridine(34) in tRNA + diphosphate + A + AMP <-> S-sulfanyl-L-cysteinyl-[protein] + 5-taurinomethyluridine(34) in tRNA + AH2 + ATP  (cytosol)

26758. MNXR170686_c
   L-cysteinyl-[protein] + 2-oxo-3-sulfanylpropanoate <-> S-sulfanyl-L-cysteinyl-[protein] + pyruvate  (cytosol)

26759. MNXR133428_c
   2 H(+) + pyruvate + 2 ferrocyanide <-> 2 ferricyanide + (S)-lactate  (cytosol)

26760. MNXR130241_c
   dihydro-5-azaorotic acid + ferricyanide <-> 5-azaorotic acid + ferrocyanide  (cytosol)

26761. MNXR133368_c
   2 H(+) + sulfate + 2 ferrocyanide <-> sulfite + 2 ferricyanide + H2O  (cytosol)

26762. MNXR123290_c
   thiosulfate + a reduced thioredoxin <-> hydrogen sulfide + sulfite + an oxidized thioredoxin  (cytosol)

26763. MNXR133879_c
   mercaptoethanol + L-cysteine <-> H(+) + hydrogen sulfide + S-(2-Hydroxyethyl)-L-cysteine  (cytosol)

26764. MNXR135210_c
   thiosulfate + dithioerythritol <-> hydrogen sulfide + Dithioerythritol disulfide + sulfite  (cytosol)

26765. MNXR135239_c
   sulfur + Donor <-> hydrogen sulfide + Acceptor  (cytosol)

26766. MNXR137173_c
   (4R,5S)-dethiobiotin + hydrogen sulfide + ATP + 2 NAD(+) + H2O <-> 2 H(+) + 2 NADH + diphosphate + biotin + AMP  (cytosol)

26767. MNXR106813_c
   diphosphate + AMP + Biotinyl-CoA <-> 4 H(+) + ATP + biotin + CoA  (cytosol)

26768. MNXR108967_c
   diphosphate + [Acetyl-CoA:carbon-dioxide ligase (ADP-forming)] + AMP <-> ATP + biotin + Apo-[acetyl-CoA:carbon-dioxide ligase (ADP-forming)]  (cytosol)

26769. MNXR108968_c
   diphosphate + [Methylmalonyl-CoA:pyruvate carboxytransferase] + AMP <-> Apo-[methylmalonyl-CoA:pyruvate carboxytransferase] + ATP + biotin  (cytosol)

26770. MNXR115646_c
   diphosphate + a holo-[methylmalonyl-CoA:pyruvate carboxytransferase] + AMP <-> Apo-[methylmalonyl-CoA:pyruvate carboxytransferase] + ATP + biotin  (cytosol)

26771. MNXR115739_c
   a [biotin carboxyl-carrier protein]-L-lysine + ATP + biotin <-> diphosphate + N(6)-biotinyl-L-lysine residue + AMP  (cytosol)

26772. MNXR121897_c
   2 N(6)-biotinyl-L-lysine residue <-> a [biotin carboxyl-carrier-protein dimer]-N6-biotinyl-L-lysine  (cytosol)

26773. MNXR115738_c
   ATP + hydrogencarbonate + a [biotin carboxyl-carrier-protein dimer]-N6-biotinyl-L-lysine <-> ADP + a [carboxyl-carrier protein dimer]-N6-carboxybiotinyl-L-lysine + phosphate  (cytosol)

26774. MNXR123189_c
   acetyl-CoA + a [carboxyl-carrier protein dimer]-N6-carboxybiotinyl-L-lysine <-> malonyl-CoA + a [biotin carboxyl-carrier-protein dimer]-N6-biotinyl-L-lysine  (cytosol)

26775. MNXR114272_c
   5 H(+) + 5 malonyl-CoA <-> 5 CO2 + naphthalene-1,3,6,8-tetrol + 5 CoA + H2O  (cytosol)

26776. MNXR119468_c
   H(+) + flaviolin + H2O <-> naphthalene-1,3,6,8-tetrol + O2  (cytosol)

26777. MNXR177609_c
   naphthalene-1,3,6,8-tetrol + H2O <-> flaviolin  (cytosol)

26778. MNXR114276_c
   (2E)-geranyl diphosphate + flaviolin <-> diphosphate + 3-linalylflaviolin  (cytosol)

26779. MNXR151938_c
   3,3'-biflaviolin + NADP(+) + 2 H2O <-> O2 + NADPH + 2 flaviolin  (cytosol)

26780. MNXR151940_c
   3,8'-biflaviolin + NADP(+) + 2 H2O <-> O2 + NADPH + 2 flaviolin  (cytosol)

26781. MNXR185344_c
   3,3'-biflaviolin + 2 Oxidized-ferredoxins + 2 H2O <-> 2 Reduced-ferredoxins + O2 + 2 flaviolin  (cytosol)

26782. MNXR183873_c
   2 Oxidized-ferredoxins + 1-18:3-2-16:1-monogalactosyldiacylglycerol + 2 H2O <-> 2 Reduced-ferredoxins + O2 + 1-(9Z,12Z,15Z-octadecatrienoyl)-2-hexadecanoyl-3-beta-D-galactosyl-sn-glycerol  (cytosol)

26783. MNXR183879_c
   (25S)-26-hydroxycholesterol + 2 Reduced-ferredoxins + O2 <-> (25S)-26-oxocholesterol + 2 Oxidized-ferredoxins + 2 H2O  (cytosol)

26784. MNXR187240_c
   (25S)-26-oxocholesterol + 2 Reduced-ferredoxins + O2 <-> 2 Oxidized-ferredoxins + (25S)-3beta-hydroxy-5-cholestenoate + H2O  (cytosol)

26785. MNXR183890_c
   (25R)-cholest-5-ene-3beta,26-diol + 2 Reduced-ferredoxins + O2 <-> (25R)-3beta-hydroxy-5-cholesten-26-al + 2 Oxidized-ferredoxins + 2 H2O  (cytosol)

26786. MNXR186415_c
   (25R)-3beta-hydroxy-5-cholesten-26-al + 2 Reduced-ferredoxins + O2 <-> (25R)-3beta-hydroxy-5-cholestenoate + 2 Oxidized-ferredoxins + H2O  (cytosol)

26787. MNXR185109_c
   (25R)-3beta-hydroxy-5-cholestenoate + 6 Oxidized-ferredoxins + 4 H2O <-> 6 Reduced-ferredoxins + cholesterol + 3 O2  (cytosol)

26788. MNXR183922_c
   2 Oxidized-ferredoxins + beta-cryptoxanthin + H2O <-> 2 Reduced-ferredoxins + O2 + all-trans-beta-carotene  (cytosol)

26789. MNXR183983_c
   2 Oxidized-ferredoxins + Primary fluorescent chlorophyll catabolite <-> 2 Reduced-ferredoxins + Red chlorophyll catabolite  (cytosol)

26790. MNXR183984_c
   chlorophyllide a + 2 Oxidized-ferredoxins <-> 2 Reduced-ferredoxins  (cytosol)

26791. MNXR184047_c
   L-homocysteine + 2 Oxidized-ferredoxins + H2O <-> hydrogen sulfide + L-aspartate 4-semialdehyde + 2 Reduced-ferredoxins  (cytosol)

26792. MNXR138148_c
   (4R,5S)-dethiobiotin + 2 sulfur <-> H(+) + hydrogen sulfide + biotin  (cytosol)

26793. MNXR140819_c
   sulfur + 2 a reduced c-type cytochrome <-> hydrogen sulfide + 2 an oxidized c-type cytochrome  (cytosol)

26794. MNXR140831_c
   thiosulfate + 2 a reduced cytochrome c3 <-> 2 an oxidized cytochrome c3 + hydrogen sulfide + sulfite  (cytosol)

26795. MNXR143693_c
   thiosulfate + Menaquinol <-> 2 H(+) + hydrogen sulfide + sulfite + Menaquinone  (cytosol)

26796. MNXR143992_c
   thiosulfate + a menaquinol <-> hydrogen sulfide + sulfite + a menaquinone  (cytosol)

26797. MNXR144494_c
   2 sulfur + O2 + H2O <-> hydrogen sulfide + sulfite  (cytosol)

26798. MNXR146788_c
   2-oxo-3-sulfanylpropanoate + Thioredoxin <-> hydrogen sulfide + pyruvate + Thioredoxin disulfide  (cytosol)

26799. MNXR147876_c
   3-cyano-L-alanine + hydrogen sulfide <-> cyanide + cysteine  (cytosol)

26800. MNXR147295_c
   cyanide + an aldehyde <-> Cyanohydrin  (cytosol)

26801. MNXR147844_c
   cyanide + Ketone <-> Cyanohydrin  (cytosol)

26802. MNXR147869_c
   NADP(+) + Cyanohydrin + H2O <-> Nitrile + O2 + NADPH  (cytosol)

26803. MNXR147863_c
   an aliphatic amide <-> Nitrile + H2O  (cytosol)

26804. MNXR147867_c
   Nitrile + H2O <-> Monocarboxylic acid amide  (cytosol)

26805. MNXR148452_c
   NH4(+) + Carboxylate <-> Monocarboxylic acid amide + H2O  (cytosol)

26806. MNXR149042_c
   D-glucose + Cyanohydrin <-> Cyanoglycoside + H2O  (cytosol)

26807. MNXR149043_c
   D-glucose + Cyanohydrin <-> Cyanoglycoside + H2O  (cytosol)

26808. MNXR173405_c
   beta-D-glucose + Cyanohydrin <-> Cyanoglycoside + H2O  (cytosol)

26809. MNXR173406_c
   alpha-D-glucose + Cyanohydrin <-> Cyanoglycoside + H2O  (cytosol)

26810. MNXR179999_c
   C00293 + Cyanohydrin <-> Cyanoglycoside + H2O  (cytosol)

26811. MNXR151669_c
   H(+) + thiocyanate + sulfite <-> thiosulfate + cyanide  (cytosol)

26812. MNXR123884_c
   thiosulfate + 5 H2O <-> 2 sulfate + 8 e(-)  (cytosol)

26813. MNXR121511_c
   2-propenyl-thiohydroximate-O-sulfate <-> H(+) + 2-(thiiran-2-yl)acetonitrile + sulfate  (cytosol)

26814. MNXR121513_c
   H(+) + sulfur + 5-(methylsulfanyl)pentanenitrile + sulfate <-> 2-[4-(methylsulfanyl)butyl]-thiohydroximate-O-sulfate  (cytosol)

26815. MNXR187674_c
   2-[4-(methylsulfanyl)butyl]-thiohydroximate-O-sulfate <-> 5-(methylsulfanyl)pentanenitrile + elemental sulfur + sulfate  (cytosol)

26816. MNXR173917_c
   2 hydrogen sulfide + 2 sulfite <-> 4 elemental sulfur + O2 + 4 H2O  (cytosol)

26817. MNXR173989_c
   hydrogen sulfide + Acceptor <-> elemental sulfur + a reduced unknown two electron carrier  (cytosol)

26818. MNXR175504_c
   H2 + elemental sulfur <-> hydrogen sulfide  (cytosol)

26819. MNXR147877_c
   H(+) + 3-cyano-L-alanine + hydrogen sulfide <-> hydrogen cyanide + L-cysteine  (cytosol)

26820. MNXR140940_c
   thiocyanate + an unsulfurated <-> a sulfurated + hydrogen cyanide  (cytosol)

26821. MNXR177671_c
   2 (S)-S-adenosyl-L-methionine + a sulfurated + N-6-isopentyl adenosine-37 tRNA <-> S-adenosyl-L-homocysteine + 5'-deoxyadenosine + 2-methylthio-N-6-isopentyl adenosine-37 tRNA + L-methionine + an unsulfurated  (cytosol)

26822. MNXR171223_c
   a ribonucleotide in RNA + (S)-S-adenosyl-L-methionine <-> a 2'-O-methylribonucleotide in RNA + S-adenosyl-L-homocysteine  (cytosol)

26823. MNXR171243_c
   (S)-S-adenosyl-L-methionine + demethylluteothin <-> S-adenosyl-L-homocysteine + luteothin  (cytosol)

26824. MNXR171244_c
   (S)-S-adenosyl-L-methionine + demethyldeoxyspectinabilin <-> S-adenosyl-L-homocysteine + deoxyspectinabilin  (cytosol)

26825. MNXR171327_c
   (S)-reticuline + (S)-S-adenosyl-L-methionine <-> H(+) + S-adenosyl-L-homocysteine + (S)-codamine  (cytosol)

26826. MNXR171445_c
   (S)-S-adenosyl-L-methionine + (2E,6E)-farnesyl diphosphate <-> H(+) + S-adenosyl-L-homocysteine + pre-sodorifen diphosphate  (cytosol)

26827. MNXR171452_c
   a guanosine in RNA + (S)-S-adenosyl-L-methionine <-> an N(7)-methylguanosine in RNA + S-adenosyl-L-homocysteine  (cytosol)